# Cardiolipin Biosynthesis CL(11:0/i-16:0/17:0/23:0) (SMP0188175)

Organism: Homo sapiens
Category: Metabolite Pathway / Metabolic

## Description
Cardiolipin (CL) is an important component of the inner mitochondrial membrane where it constitutes about 20% of the total lipid composition. It is essential for the optimal function of numerous enzymes that are involved in mitochondrial energy metabolism (Wikipedia). Cardiolipin biosynthesis occurs mainly in the mitochondria, but there also exists an alternative synthesis route for CDP-diacylglycerol that takes place in the endoplasmic reticulum. This second route may supplement this pathway. All membrane-localized enzymes are coloured dark green in the image. First, dihydroxyacetone phosphate (or glycerone phosphate) from glycolysis is used by the cytosolic enzyme glycerol-3-phosphate dehydrogenase [NAD(+)] to synthesize sn-glycerol 3-phosphate. Second, the mitochondrial outer membrane enzyme glycerol-3-phosphate acyltransferase esterifies an acyl-group to the sn-1 position of sn-glycerol 3-phosphate to form 1-acyl-sn-glycerol 3-phosphate (lysophosphatidic acid or LPA). Third, the enzyme 1-acyl-sn-glycerol-3-phosphate acyltransferase converts LPA into phosphatidic acid (PA or 1,2-diacyl-sn-glycerol 3-phosphate) by esterifying an acyl-group to the sn-2 position of the glycerol backbone. PA is then transferred to the inner mitochondrial membrane to continue cardiolipin synthesis. Fourth, magnesium-dependent phosphatidate cytidylyltransferase catalyzes the conversion of PA into CDP-diacylglycerol. Fifth, CDP-diacylglycerol--glycerol-3-phosphate 3-phosphatidyltransferase synthesizes phosphatidylglycerophosphate (PGP). Sixth, phosphatidylglycerophosphatase and protein-tyrosine phosphatase dephosphorylates PGP to form phosphatidylglycerol (PG). Last, cardiolipin synthase catalyzes the synthesis of cardiolipin by transferring a phosphatidyl group from a second CDP-diacylglycerol to PG. It requires a divalent metal cation cofactor.

## References
PMID 16678169, PMID 21173190, PMID 22409430, PMID 18238778, PMID 16460752, PMID 24549054, PMID 7772607, PMID 14702039, PMID 17974005